Organism: Mus musculus
Category: Metabolic
Propagated by homology from PW025910

## Summary
A triglyceride (TG, triacylglycerol, TAG, or triacylglyceride) is an ester derived from glycerol and three fatty acids. Triglycerides are the main constituents of body fat in humans and other animals, as well as vegetable fat. They are also present in the blood to enable the bidirectional transference of adipose fat and blood glucose from the liver, and are a major component of human skin oils. (Wikipedia) De novo biosynthesis of triglycerides is also known as the phosphatidic acid pathway, and it is mainly associated with the liver and adipose tissue. All membrane-localized enzymes are coloured dark green in the image. First, dihydroxyacetone phosphate (or glycerone phosphate) from glycolysis is used by the cytosolic enzyme glycerol-3-phosphate dehydrogenase [NAD(+)] to synthesize sn-glycerol 3-phosphate. Second, the mitochondrial outer membrane enzyme glycerol-3-phosphate acyltransferase esterifies an acyl-group to the sn-1 position of sn-glycerol 3-phosphate to form 1-acyl-sn-glycerol 3-phosphate (lysophosphatidic acid or LPA). The next three steps are localized to the endoplasmic reticulum membrane. The enzyme 1-acyl-sn-glycerol-3-phosphate acyltransferase converts LPA into phosphatidic acid (1,2-diacyl-sn-glycerol 3-phosphate) by esterifying an acyl-group to the sn-2 position of the glycerol backbone. Next, magnesium-dependent phosphatidate phosphatase catalyzes the conversion of phosphatidic acid into diacylglycerol. Last, the enzyme diacylglycerol O-acyltransferase synthesizes triacylglycerol from diacylglycerol and a fatty acyl-CoA.

## Reactions among these elements
1. Dihydroxyacetone phosphate + NADH => Glycerol 3-phosphate + NAD; catalyst: Glycerol-3-phosphate dehydrogenase [NAD(+)], cytoplasmic (Gpd1)
2. Docosadienoyl-CoA + Glycerol 3-phosphate => Coenzyme A + LysoPA(22:2(13Z,16Z)/0:0); catalyst: Glycerol-3-phosphate acyltransferase (Gpam)
3. LysoPA(22:2(13Z,16Z)/0:0) + Tetracosanoyl-CoA   => Coenzyme A + PA(22:2(13Z,16Z)/24:0); catalyst: 1-Acyl-sn-glycerol-3-phosphate acyltransferase (Agpat2)
4. PA(22:2(13Z,16Z)/24:0) + Water => DG(22:2(13Z,16Z)/24:0/0:0) + Phosphate; catalyst: Phosphatidate phosphatase (Lpin1)
5. DG(22:2(13Z,16Z)/24:0/0:0) + Eicosapentaenoyl-CoA => TG(22:2(13Z,16Z)/24:0/20:5(5Z,8Z,11Z,14Z,17Z)) + Coenzyme A; catalyst: Diacylglycerol O-acyltransferase

## Proteins
Glycerol-3-phosphate dehydrogenase [NAD(+)], cytoplasmic (Gpd1, P13707); Glycerol-3-phosphate dehydrogenase [NAD(+)], cytoplasmic (Gpd1, Q5DTS5); Glycerol-3-phosphate acyltransferase; 1-acyl-sn-glycerol-3-phosphate acyltransferase

## Genes in the diagram
Gpam, Agpat1, Lpin1, Dgat1

## Metabolites
Coenzyme A; DG(22:2(13Z,16Z)/24:0/0:0); Dihydroxyacetone phosphate; Docosadienoyl-CoA; Eicosapentaenoyl-CoA; Glycerol 3-phosphate; Hydrogen Ion; LysoPA(22:2(13Z,16Z)/0:0); NAD; NADH; PA(22:2(13Z,16Z)/24:0); Phosphate; Tetracosanoyl-CoA  ; TG(22:2(13Z,16Z)/24:0/20:5(5Z,8Z,11Z,14Z,17Z)); Water

Pathway: De Novo Triacylglycerol Biosynthesis TG(22:2(13Z,16Z)/24:0/20:5(5Z,8Z,11Z,14Z,17Z)) (PW139790)